modelSCE_HSA (edkerk/pcSecYeastSpecies): Reactions with no subsystem (part 75 of 132)
Organism: Saccharomyces cerevisiae S288C
21267 reactions and 874 genes.

14731. Biding of YDR371W-SRPC-SRC to the translocator SEC61C SRCPC and SRC dissociation (YDR371W_co_translation_TC_sec_SEC61C_complex)
   2 H2O + 2 GTP + YDR371W_translocate_2 → H+ + 2 phosphate + 2 GDP + YDR371W_translocate_3  (cytoplasm)

14732. Biding of YDR371W-SRPC-SRC to the translocator SEC61C alternative SRCPC and SRC dissociation (YDR371W_co_translation_TC_sec_SSH1C_complex)
   2 H2O + 2 GTP + YDR371W_translocate_2 → H+ + 2 phosphate + 2 GDP + YDR371W_translocate_3  (cytoplasm)

14733. YDR373W_Post_translation_PSTA_sec_RAC_complex
   YDR373W_peptide → YDR373W_translocate_1  (cytoplasm)

14734. YDR373W_Post_translation_PSTA_sec_Ssa1_Ydj1_Snl1_complex
   H2O + ATP + YDR373W_translocate_1 → H+ + phosphate + ADP + YDR373W_translocate_2  (cytoplasm)

14735. YDR373W_Post_translation_PSTA_sec_SEC61SEC63C_complex
   YDR373W_translocate_2 → YDR373W_translocate_3  (cytoplasm)

14736. YDR380W folding into c (YDR380W_folding_c)
   YDR380W_peptide → YDR380W_folding  (cytoplasm)

14737. YDR380W Misfolding (YDR380W_misfold_c)
   YDR380W_folding → YDR380W_misfolding  (cytoplasm)

14738. YDR380W Misfolding (YDR380W_degradation_misfolding_c)
   YDR380W_misfolding → YDR380W_subunit  (cytoplasm)

14739. r_YDR380W_subunit_degradation
   825 H2O + 825 ATP + YDR380W_subunit → 825 H+ + 825 phosphate + 35 L-glutamate + 15 L-methionine + 33 L-alanine + 24 L-glutamine + 825 ADP + 35 L-aspartate + 42 L-glycine + 21 L-arginine + 45 L-asparagine + 49 L-serine + 12 L-cysteine + 14 L-histidine + 47 L-isoleucine + 25 L-proline + 31 L-threonine + 6 L-tryptophan + 29 L-tyrosine + 56 L-leucine + 42 L-lysine + 30 L-phenylalanine + 45 L-valine  (cytoplasm)

14740. YDR384C_Post_translation_PSTA_sec_RAC_complex
   YDR384C_peptide → YDR384C_translocate_1  (cytoplasm)

14741. YDR384C_Post_translation_PSTA_sec_Ssa1_Ydj1_Snl1_complex
   H2O + ATP + YDR384C_translocate_1 → H+ + phosphate + ADP + YDR384C_translocate_2  (cytoplasm)

14742. YDR384C_Post_translation_PSTA_sec_SEC61SEC63C_complex
   YDR384C_translocate_2 → YDR384C_translocate_3  (cytoplasm)

14743. YDR387C_Post_translation_PSTA_sec_RAC_complex
   YDR387C_peptide → YDR387C_translocate_1  (cytoplasm)

14744. YDR387C_Post_translation_PSTA_sec_Ssa1_Ydj1_Snl1_complex
   H2O + ATP + YDR387C_translocate_1 → H+ + phosphate + ADP + YDR387C_translocate_2  (cytoplasm)

14745. YDR387C_Post_translation_PSTA_sec_SEC61SEC63C_complex
   YDR387C_translocate_2 → YDR387C_translocate_3  (cytoplasm)

14746. YDR399W folding into c (YDR399W_folding_c)
   YDR399W_peptide → YDR399W_folding  (cytoplasm)

14747. YDR399W Misfolding (YDR399W_misfold_c)
   YDR399W_folding → YDR399W_misfolding  (cytoplasm)

14748. YDR399W Misfolding (YDR399W_degradation_misfolding_c)
   YDR399W_misfolding → YDR399W_subunit  (cytoplasm)

14749. r_YDR399W_subunit_degradation
   287 H2O + 287 ATP + YDR399W_subunit → 287 H+ + 287 phosphate + 18 L-glutamate + 5 L-methionine + 16 L-alanine + 10 L-glutamine + 287 ADP + 16 L-aspartate + 11 L-glycine + 8 L-arginine + 10 L-asparagine + 10 L-serine + 2 L-cysteine + 5 L-histidine + 19 L-isoleucine + 10 L-proline + 11 L-threonine + 3 L-tryptophan + 8 L-tyrosine + 16 L-leucine + 20 L-lysine + 9 L-phenylalanine + 15 L-valine  (cytoplasm)

14750. YDR400W folding into c (YDR400W_folding_c)
   YDR400W_peptide → YDR400W_folding  (cytoplasm)

14751. YDR400W Misfolding (YDR400W_misfold_c)
   YDR400W_folding → YDR400W_misfolding  (cytoplasm)

14752. YDR400W Misfolding (YDR400W_degradation_misfolding_c)
   YDR400W_misfolding → YDR400W_subunit  (cytoplasm)

14753. r_YDR400W_subunit_degradation
   442 H2O + 442 ATP + YDR400W_subunit → 442 H+ + 442 phosphate + 18 L-glutamate + 9 L-methionine + 26 L-alanine + 6 L-glutamine + 442 ADP + 24 L-aspartate + 24 L-glycine + 10 L-arginine + 21 L-asparagine + 18 L-serine + 7 L-cysteine + 8 L-histidine + 30 L-isoleucine + 22 L-proline + 17 L-threonine + 5 L-tryptophan + 14 L-tyrosine + 29 L-leucine + 21 L-lysine + 18 L-phenylalanine + 14 L-valine  (cytoplasm)

14754. YDR402C folding into c (YDR402C_folding_c)
   YDR402C_peptide → YDR402C_folding  (cytoplasm)

14755. YDR402C Misfolding (YDR402C_misfold_c)
   YDR402C_folding → YDR402C_misfolding  (cytoplasm)

14756. YDR402C Misfolding (YDR402C_degradation_misfolding_c)
   YDR402C_misfolding → YDR402C_subunit  (cytoplasm)

14757. r_YDR402C_subunit_degradation
   635 H2O + 635 ATP + YDR402C_subunit → 635 H+ + 635 phosphate + 29 L-glutamate + 10 L-methionine + 33 L-alanine + 14 L-glutamine + 635 ADP + 22 L-aspartate + 24 L-glycine + 23 L-arginine + 30 L-asparagine + 22 L-serine + 7 L-cysteine + 9 L-histidine + 36 L-isoleucine + 27 L-proline + 26 L-threonine + 8 L-tryptophan + 17 L-tyrosine + 58 L-leucine + 36 L-lysine + 33 L-phenylalanine + 26 L-valine  (cytoplasm)

14758. YDR403W folding into c (YDR403W_folding_c)
   YDR403W_peptide → YDR403W_folding  (cytoplasm)

14759. YDR403W Misfolding (YDR403W_misfold_c)
   YDR403W_folding → YDR403W_misfolding  (cytoplasm)

14760. YDR403W Misfolding (YDR403W_degradation_misfolding_c)
   YDR403W_misfolding → YDR403W_subunit  (cytoplasm)

14761. r_YDR403W_subunit_degradation
   696 H2O + 696 ATP + YDR403W_subunit → 696 H+ + 696 phosphate + 35 L-glutamate + 9 L-methionine + 21 L-alanine + 14 L-glutamine + 696 ADP + 40 L-aspartate + 28 L-glycine + 23 L-arginine + 24 L-asparagine + 51 L-serine + 12 L-cysteine + 18 L-histidine + 40 L-isoleucine + 20 L-proline + 24 L-threonine + 7 L-tryptophan + 19 L-tyrosine + 42 L-leucine + 43 L-lysine + 34 L-phenylalanine + 33 L-valine  (cytoplasm)

14762. YDR410C folding into c (YDR410C_folding_c)
   YDR410C_peptide → YDR410C_folding  (cytoplasm)

14763. YDR410C Misfolding (YDR410C_misfold_c)
   YDR410C_folding → YDR410C_misfolding  (cytoplasm)

14764. YDR410C Misfolding (YDR410C_degradation_misfolding_c)
   YDR410C_misfolding → YDR410C_subunit  (cytoplasm)

14765. r_YDR410C_subunit_degradation
   310 H2O + 310 ATP + YDR410C_subunit → 310 H+ + 310 phosphate + 14 L-glutamate + 5 L-methionine + 10 L-alanine + 5 L-glutamine + 310 ADP + 6 L-aspartate + 12 L-glycine + 7 L-arginine + 8 L-asparagine + 18 L-serine + 3 L-cysteine + 11 L-histidine + 21 L-isoleucine + 8 L-proline + 11 L-threonine + 4 L-tryptophan + 13 L-tyrosine + 32 L-leucine + 14 L-lysine + 23 L-phenylalanine + 15 L-valine  (cytoplasm)

14766. YDR428C folding into c (YDR428C_folding_c)
   YDR428C_peptide → YDR428C_folding  (cytoplasm)

14767. YDR428C Misfolding (YDR428C_misfold_c)
   YDR428C_folding → YDR428C_misfolding  (cytoplasm)

14768. YDR428C Misfolding (YDR428C_degradation_misfolding_c)
   YDR428C_misfolding → YDR428C_subunit  (cytoplasm)

14769. r_YDR428C_subunit_degradation
   339 H2O + 339 ATP + YDR428C_subunit → 339 H+ + 339 phosphate + 16 L-glutamate + 9 L-methionine + 12 L-alanine + 13 L-glutamine + 339 ADP + 16 L-aspartate + 10 L-glycine + 10 L-arginine + 17 L-asparagine + 18 L-serine + 5 L-cysteine + 5 L-histidine + 19 L-isoleucine + 10 L-proline + 16 L-threonine + 2 L-tryptophan + 14 L-tyrosine + 31 L-leucine + 14 L-lysine + 10 L-phenylalanine + 15 L-valine  (cytoplasm)

14770. YDR437W signal peptide recognition (YDR437W_co_translation_TC_sec_SRPC_complex)
   YDR437W_peptide → YDR437W_translocate_1  (cytoplasm)

14771. YDR437W signal peptide recognition (YDR437W_co_translation_TC_sec_SRC_complex)
   YDR437W_translocate_1 → YDR437W_translocate_2  (cytoplasm)

14772. Biding of YDR437W-SRPC-SRC to the translocator SEC61C SRCPC and SRC dissociation (YDR437W_co_translation_TC_sec_SEC61C_complex)
   2 H2O + 2 GTP + YDR437W_translocate_2 → H+ + 2 phosphate + 2 GDP + YDR437W_translocate_3  (cytoplasm)

14773. Biding of YDR437W-SRPC-SRC to the translocator SEC61C alternative SRCPC and SRC dissociation (YDR437W_co_translation_TC_sec_SSH1C_complex)
   2 H2O + 2 GTP + YDR437W_translocate_2 → H+ + 2 phosphate + 2 GDP + YDR437W_translocate_3  (cytoplasm)

14774. YDR441C folding into c (YDR441C_folding_c)
   YDR441C_peptide → YDR441C_folding  (cytoplasm)

14775. YDR441C Misfolding (YDR441C_misfold_c)
   YDR441C_folding → YDR441C_misfolding  (cytoplasm)

14776. YDR441C Misfolding (YDR441C_degradation_misfolding_c)
   YDR441C_misfolding → YDR441C_subunit  (cytoplasm)

14777. r_YDR441C_subunit_degradation
   235 H2O + 235 ATP + YDR441C_subunit → 235 H+ + 235 phosphate + 17 L-glutamate + 3 L-methionine + 14 L-alanine + 5 L-glutamine + 235 ADP + 10 L-aspartate + 15 L-glycine + 5 L-arginine + 2 L-asparagine + 10 L-serine + L-cysteine + 6 L-histidine + 16 L-isoleucine + 8 L-proline + 9 L-threonine + 3 L-tyrosine + 19 L-leucine + 10 L-lysine + 16 L-phenylalanine + 13 L-valine  (cytoplasm)

14778. YDR452W signal peptide recognition (YDR452W_co_translation_TC_sec_SRPC_complex)
   YDR452W_peptide → YDR452W_translocate_1  (cytoplasm)

14779. YDR452W signal peptide recognition (YDR452W_co_translation_TC_sec_SRC_complex)
   YDR452W_translocate_1 → YDR452W_translocate_2  (cytoplasm)

14780. Biding of YDR452W-SRPC-SRC to the translocator SEC61C SRCPC and SRC dissociation (YDR452W_co_translation_TC_sec_SEC61C_complex)
   2 H2O + 2 GTP + YDR452W_translocate_2 → H+ + 2 phosphate + 2 GDP + YDR452W_translocate_3  (cytoplasm)

14781. Biding of YDR452W-SRPC-SRC to the translocator SEC61C alternative SRCPC and SRC dissociation (YDR452W_co_translation_TC_sec_SSH1C_complex)
   2 H2O + 2 GTP + YDR452W_translocate_2 → H+ + 2 phosphate + 2 GDP + YDR452W_translocate_3  (cytoplasm)

14782. YDR453C_Post_translation_PSTA_sec_RAC_complex
   YDR453C_peptide → YDR453C_translocate_1  (cytoplasm)

14783. YDR453C_Post_translation_PSTA_sec_Ssa1_Ydj1_Snl1_complex
   H2O + ATP + YDR453C_translocate_1 → H+ + phosphate + ADP + YDR453C_translocate_2  (cytoplasm)

14784. YDR453C_Post_translation_PSTA_sec_SEC61SEC63C_complex
   YDR453C_translocate_2 → YDR453C_translocate_3  (cytoplasm)

14785. YDR456W signal peptide recognition (YDR456W_co_translation_TC_sec_SRPC_complex)
   YDR456W_peptide → YDR456W_translocate_1  (cytoplasm)

14786. YDR456W signal peptide recognition (YDR456W_co_translation_TC_sec_SRC_complex)
   YDR456W_translocate_1 → YDR456W_translocate_2  (cytoplasm)

14787. Biding of YDR456W-SRPC-SRC to the translocator SEC61C SRCPC and SRC dissociation (YDR456W_co_translation_TC_sec_SEC61C_complex)
   2 H2O + 2 GTP + YDR456W_translocate_2 → H+ + 2 phosphate + 2 GDP + YDR456W_translocate_3  (cytoplasm)

14788. Biding of YDR456W-SRPC-SRC to the translocator SEC61C alternative SRCPC and SRC dissociation (YDR456W_co_translation_TC_sec_SSH1C_complex)
   2 H2O + 2 GTP + YDR456W_translocate_2 → H+ + 2 phosphate + 2 GDP + YDR456W_translocate_3  (cytoplasm)

14789. YDR481C_Post_translation_PSTA_sec_RAC_complex
   YDR481C_peptide → YDR481C_translocate_1  (cytoplasm)

14790. YDR481C_Post_translation_PSTA_sec_Ssa1_Ydj1_Snl1_complex
   H2O + ATP + YDR481C_translocate_1 → H+ + phosphate + ADP + YDR481C_translocate_2  (cytoplasm)

14791. YDR481C_Post_translation_PSTA_sec_SEC61SEC63C_complex
   YDR481C_translocate_2 → YDR481C_translocate_3  (cytoplasm)

14792. YDR483W signal peptide recognition (YDR483W_co_translation_TC_sec_SRPC_complex)
   YDR483W_peptide → YDR483W_translocate_1  (cytoplasm)

14793. YDR483W signal peptide recognition (YDR483W_co_translation_TC_sec_SRC_complex)
   YDR483W_translocate_1 → YDR483W_translocate_2  (cytoplasm)

14794. Biding of YDR483W-SRPC-SRC to the translocator SEC61C SRCPC and SRC dissociation (YDR483W_co_translation_TC_sec_SEC61C_complex)
   2 H2O + 2 GTP + YDR483W_translocate_2 → H+ + 2 phosphate + 2 GDP + YDR483W_translocate_3  (cytoplasm)

14795. Biding of YDR483W-SRPC-SRC to the translocator SEC61C alternative SRCPC and SRC dissociation (YDR483W_co_translation_TC_sec_SSH1C_complex)
   2 H2O + 2 GTP + YDR483W_translocate_2 → H+ + 2 phosphate + 2 GDP + YDR483W_translocate_3  (cytoplasm)

14796. YDR497C_Post_translation_PSTA_sec_RAC_complex
   YDR497C_peptide → YDR497C_translocate_1  (cytoplasm)

14797. YDR497C_Post_translation_PSTA_sec_Ssa1_Ydj1_Snl1_complex
   H2O + ATP + YDR497C_translocate_1 → H+ + phosphate + ADP + YDR497C_translocate_2  (cytoplasm)

14798. YDR497C_Post_translation_PSTA_sec_SEC61SEC63C_complex
   YDR497C_translocate_2 → YDR497C_translocate_3  (cytoplasm)

14799. YDR502C folding into c (YDR502C_folding_c)
   YDR502C_peptide → YDR502C_folding  (cytoplasm)

14800. YDR502C Misfolding (YDR502C_misfold_c)
   YDR502C_folding → YDR502C_misfolding  (cytoplasm)

14801. YDR502C Misfolding (YDR502C_degradation_misfolding_c)
   YDR502C_misfolding → YDR502C_subunit  (cytoplasm)

14802. r_YDR502C_subunit_degradation
   499 H2O + 499 ATP + YDR502C_subunit → 499 H+ + 499 phosphate + 22 L-glutamate + 8 L-methionine + 34 L-alanine + 17 L-glutamine + 499 ADP + 34 L-aspartate + 31 L-glycine + 15 L-arginine + 6 L-asparagine + 24 L-serine + 5 L-cysteine + 6 L-histidine + 27 L-isoleucine + 16 L-proline + 24 L-threonine + 4 L-tryptophan + 15 L-tyrosine + 29 L-leucine + 30 L-lysine + 13 L-phenylalanine + 25 L-valine  (cytoplasm)

14803. YDR503C signal peptide recognition (YDR503C_co_translation_TC_sec_SRPC_complex)
   YDR503C_peptide → YDR503C_translocate_1  (cytoplasm)

14804. YDR503C signal peptide recognition (YDR503C_co_translation_TC_sec_SRC_complex)
   YDR503C_translocate_1 → YDR503C_translocate_2  (cytoplasm)

14805. Biding of YDR503C-SRPC-SRC to the translocator SEC61C SRCPC and SRC dissociation (YDR503C_co_translation_TC_sec_SEC61C_complex)
   2 H2O + 2 GTP + YDR503C_translocate_2 → H+ + 2 phosphate + 2 GDP + YDR503C_translocate_3  (cytoplasm)

14806. Biding of YDR503C-SRPC-SRC to the translocator SEC61C alternative SRCPC and SRC dissociation (YDR503C_co_translation_TC_sec_SSH1C_complex)
   2 H2O + 2 GTP + YDR503C_translocate_2 → H+ + 2 phosphate + 2 GDP + YDR503C_translocate_3  (cytoplasm)

14807. YDR513W signal peptide recognition (YDR513W_co_translation_TC_sec_SRPC_complex)
   YDR513W_peptide → YDR513W_translocate_1  (cytoplasm)

14808. YDR513W signal peptide recognition (YDR513W_co_translation_TC_sec_SRC_complex)
   YDR513W_translocate_1 → YDR513W_translocate_2  (cytoplasm)

14809. Biding of YDR513W-SRPC-SRC to the translocator SEC61C SRCPC and SRC dissociation (YDR513W_co_translation_TC_sec_SEC61C_complex)
   2 H2O + 2 GTP + YDR513W_translocate_2 → H+ + 2 phosphate + 2 GDP + YDR513W_translocate_3  (cytoplasm)

14810. Biding of YDR513W-SRPC-SRC to the translocator SEC61C alternative SRCPC and SRC dissociation (YDR513W_co_translation_TC_sec_SSH1C_complex)
   2 H2O + 2 GTP + YDR513W_translocate_2 → H+ + 2 phosphate + 2 GDP + YDR513W_translocate_3  (cytoplasm)

14811. YDR516C folding into c (YDR516C_folding_c)
   YDR516C_peptide → YDR516C_folding  (cytoplasm)

14812. YDR516C Misfolding (YDR516C_misfold_c)
   YDR516C_folding → YDR516C_misfolding  (cytoplasm)

14813. YDR516C Misfolding (YDR516C_degradation_misfolding_c)
   YDR516C_misfolding → YDR516C_subunit  (cytoplasm)

14814. r_YDR516C_subunit_degradation
   650 H2O + 650 ATP + YDR516C_subunit → 650 H+ + 650 phosphate + 39 L-glutamate + 11 L-methionine + 27 L-alanine + 14 L-glutamine + 650 ADP + 26 L-aspartate + 38 L-glycine + 28 L-arginine + 21 L-asparagine + 36 L-serine + 9 L-cysteine + 13 L-histidine + 32 L-isoleucine + 18 L-proline + 34 L-threonine + 2 L-tryptophan + 18 L-tyrosine + 60 L-leucine + 28 L-lysine + 19 L-phenylalanine + 28 L-valine  (cytoplasm)

14815. YDR531W folding into c (YDR531W_folding_c)
   YDR531W_peptide → YDR531W_folding  (cytoplasm)

14816. YDR531W Misfolding (YDR531W_misfold_c)
   YDR531W_folding → YDR531W_misfolding  (cytoplasm)

14817. YDR531W Misfolding (YDR531W_degradation_misfolding_c)
   YDR531W_misfolding → YDR531W_subunit  (cytoplasm)

14818. r_YDR531W_subunit_degradation
   477 H2O + 477 ATP + YDR531W_subunit → 477 H+ + 477 phosphate + 19 L-glutamate + 13 L-methionine + 17 L-alanine + 13 L-glutamine + 477 ADP + 17 L-aspartate + 35 L-glycine + 9 L-arginine + 28 L-asparagine + 36 L-serine + 3 L-cysteine + 10 L-histidine + 34 L-isoleucine + 8 L-proline + 23 L-threonine + 3 L-tryptophan + 18 L-tyrosine + 30 L-leucine + 21 L-lysine + 21 L-phenylalanine + 10 L-valine  (cytoplasm)

14819. YDR533C folding into c (YDR533C_folding_c)
   YDR533C_peptide → YDR533C_folding  (cytoplasm)

14820. YDR533C Misfolding (YDR533C_misfold_c)
   YDR533C_folding → YDR533C_misfolding  (cytoplasm)

14821. YDR533C Misfolding (YDR533C_degradation_misfolding_c)
   YDR533C_misfolding → YDR533C_subunit  (cytoplasm)

14822. r_YDR533C_subunit_degradation
   308 H2O + 308 ATP + YDR533C_subunit → 308 H+ + 308 phosphate + 11 L-glutamate + 2 L-methionine + 24 L-alanine + 3 L-glutamine + 308 ADP + 23 L-aspartate + 21 L-glycine + 4 L-arginine + 10 L-asparagine + 13 L-serine + L-cysteine + 5 L-histidine + 11 L-isoleucine + 9 L-proline + 17 L-threonine + 2 L-tryptophan + 8 L-tyrosine + 17 L-leucine + 23 L-lysine + 15 L-phenylalanine + 19 L-valine  (cytoplasm)

14823. YDR536W_Post_translation_PSTA_sec_RAC_complex
   YDR536W_peptide → YDR536W_translocate_1  (cytoplasm)

14824. YDR536W_Post_translation_PSTA_sec_Ssa1_Ydj1_Snl1_complex
   H2O + ATP + YDR536W_translocate_1 → H+ + phosphate + ADP + YDR536W_translocate_2  (cytoplasm)

14825. YDR536W_Post_translation_PSTA_sec_SEC61SEC63C_complex
   YDR536W_translocate_2 → YDR536W_translocate_3  (cytoplasm)

14826. YDR539W folding into c (YDR539W_folding_c)
   YDR539W_peptide → YDR539W_folding  (cytoplasm)

14827. YDR539W Misfolding (YDR539W_misfold_c)
   YDR539W_folding → YDR539W_misfolding  (cytoplasm)

14828. YDR539W Misfolding (YDR539W_degradation_misfolding_c)
   YDR539W_misfolding → YDR539W_subunit  (cytoplasm)

14829. r_YDR539W_subunit_degradation
   653 H2O + 653 ATP + YDR539W_subunit → 653 H+ + 653 phosphate + 35 L-glutamate + 13 L-methionine + 32 L-alanine + 13 L-glutamine + 653 ADP + 30 L-aspartate + 33 L-glycine + 14 L-arginine + 13 L-asparagine + 29 L-serine + 11 L-cysteine + 15 L-histidine + 38 L-isoleucine + 34 L-proline + 29 L-threonine + 7 L-tryptophan + 17 L-tyrosine + 47 L-leucine + 39 L-lysine + 21 L-phenylalanine + 34 L-valine  (cytoplasm)

14830. YEL004W signal peptide recognition (YEL004W_co_translation_TC_sec_SRPC_complex)
   YEL004W_peptide → YEL004W_translocate_1  (cytoplasm)

14831. YEL004W signal peptide recognition (YEL004W_co_translation_TC_sec_SRC_complex)
   YEL004W_translocate_1 → YEL004W_translocate_2  (cytoplasm)

14832. Biding of YEL004W-SRPC-SRC to the translocator SEC61C SRCPC and SRC dissociation (YEL004W_co_translation_TC_sec_SEC61C_complex)
   2 H2O + 2 GTP + YEL004W_translocate_2 → H+ + 2 phosphate + 2 GDP + YEL004W_translocate_3  (cytoplasm)

14833. Biding of YEL004W-SRPC-SRC to the translocator SEC61C alternative SRCPC and SRC dissociation (YEL004W_co_translation_TC_sec_SSH1C_complex)
   2 H2O + 2 GTP + YEL004W_translocate_2 → H+ + 2 phosphate + 2 GDP + YEL004W_translocate_3  (cytoplasm)

14834. YEL017C_A signal peptide recognition (YEL017C_A_co_translation_TC_sec_SRPC_complex)
   YEL017C_A_peptide → YEL017C_A_translocate_1  (cytoplasm)

14835. YEL017C_A signal peptide recognition (YEL017C_A_co_translation_TC_sec_SRC_complex)
   YEL017C_A_translocate_1 → YEL017C_A_translocate_2  (cytoplasm)

14836. Biding of YEL017C_A-SRPC-SRC to the translocator SEC61C SRCPC and SRC dissociation (YEL017C_A_co_translation_TC_sec_SEC61C_complex)
   2 H2O + 2 GTP + YEL017C_A_translocate_2 → H+ + 2 phosphate + 2 GDP + YEL017C_A_translocate_3  (cytoplasm)

14837. Biding of YEL017C_A-SRPC-SRC to the translocator SEC61C alternative SRCPC and SRC dissociation (YEL017C_A_co_translation_TC_sec_SSH1C_complex)
   2 H2O + 2 GTP + YEL017C_A_translocate_2 → H+ + 2 phosphate + 2 GDP + YEL017C_A_translocate_3  (cytoplasm)

14838. YEL021W folding into c (YEL021W_folding_c)
   YEL021W_peptide → YEL021W_folding  (cytoplasm)

14839. YEL021W Misfolding (YEL021W_misfold_c)
   YEL021W_folding → YEL021W_misfolding  (cytoplasm)

14840. YEL021W Misfolding (YEL021W_degradation_misfolding_c)
   YEL021W_misfolding → YEL021W_subunit  (cytoplasm)

14841. r_YEL021W_subunit_degradation
   347 H2O + 347 ATP + YEL021W_subunit → 347 H+ + 347 phosphate + 17 L-glutamate + 7 L-methionine + 25 L-alanine + 8 L-glutamine + 347 ADP + 19 L-aspartate + 27 L-glycine + 14 L-arginine + 6 L-asparagine + 12 L-serine + 4 L-cysteine + 4 L-histidine + 14 L-isoleucine + 7 L-proline + 17 L-threonine + 3 L-tryptophan + 9 L-tyrosine + 26 L-leucine + 22 L-lysine + 8 L-phenylalanine + 19 L-valine  (cytoplasm)

14842. YEL024W_Post_translation_PSTA_sec_RAC_complex
   YEL024W_peptide → YEL024W_translocate_1  (cytoplasm)

14843. YEL024W_Post_translation_PSTA_sec_Ssa1_Ydj1_Snl1_complex
   H2O + ATP + YEL024W_translocate_1 → H+ + phosphate + ADP + YEL024W_translocate_2  (cytoplasm)

14844. YEL024W_Post_translation_PSTA_sec_SEC61SEC63C_complex
   YEL024W_translocate_2 → YEL024W_translocate_3  (cytoplasm)

14845. YEL027W signal peptide recognition (YEL027W_co_translation_TC_sec_SRPC_complex)
   YEL027W_peptide → YEL027W_translocate_1  (cytoplasm)

14846. YEL027W signal peptide recognition (YEL027W_co_translation_TC_sec_SRC_complex)
   YEL027W_translocate_1 → YEL027W_translocate_2  (cytoplasm)

14847. Biding of YEL027W-SRPC-SRC to the translocator SEC61C SRCPC and SRC dissociation (YEL027W_co_translation_TC_sec_SEC61C_complex)
   2 H2O + 2 GTP + YEL027W_translocate_2 → H+ + 2 phosphate + 2 GDP + YEL027W_translocate_3  (cytoplasm)

14848. Biding of YEL027W-SRPC-SRC to the translocator SEC61C alternative SRCPC and SRC dissociation (YEL027W_co_translation_TC_sec_SSH1C_complex)
   2 H2O + 2 GTP + YEL027W_translocate_2 → H+ + 2 phosphate + 2 GDP + YEL027W_translocate_3  (cytoplasm)

14849. YEL029C folding into c (YEL029C_folding_c)
   YEL029C_peptide → YEL029C_folding  (cytoplasm)

14850. YEL029C Misfolding (YEL029C_misfold_c)
   YEL029C_folding → YEL029C_misfolding  (cytoplasm)

14851. YEL029C Misfolding (YEL029C_degradation_misfolding_c)
   YEL029C_misfolding → YEL029C_subunit  (cytoplasm)

14852. r_YEL029C_subunit_degradation
   405 H2O + 405 ATP + YEL029C_subunit → 405 H+ + 405 phosphate + 18 L-glutamate + 12 L-methionine + 14 L-alanine + 12 L-glutamine + 405 ADP + 20 L-aspartate + 18 L-glycine + 10 L-arginine + 13 L-asparagine + 18 L-serine + 7 L-cysteine + 6 L-histidine + 21 L-isoleucine + 12 L-proline + 19 L-threonine + 2 L-tryptophan + 17 L-tyrosine + 34 L-leucine + 25 L-lysine + 13 L-phenylalanine + 22 L-valine  (cytoplasm)

14853. YEL031W_Post_translation_PSTA_sec_RAC_complex
   YEL031W_peptide → YEL031W_translocate_1  (cytoplasm)

14854. YEL031W_Post_translation_PSTA_sec_Ssa1_Ydj1_Snl1_complex
   H2O + ATP + YEL031W_translocate_1 → H+ + phosphate + ADP + YEL031W_translocate_2  (cytoplasm)

14855. YEL031W_Post_translation_PSTA_sec_SEC61SEC63C_complex
   YEL031W_translocate_2 → YEL031W_translocate_3  (cytoplasm)

14856. YEL038W folding into c (YEL038W_folding_c)
   YEL038W_peptide → YEL038W_folding  (cytoplasm)

14857. YEL038W Misfolding (YEL038W_misfold_c)
   YEL038W_folding → YEL038W_misfolding  (cytoplasm)

14858. YEL038W Misfolding (YEL038W_degradation_misfolding_c)
   YEL038W_misfolding → YEL038W_subunit  (cytoplasm)

14859. r_YEL038W_subunit_degradation
   295 H2O + 295 ATP + YEL038W_subunit → 295 H+ + 295 phosphate + 9 L-glutamate + 2 L-methionine + 18 L-alanine + 14 L-glutamine + 295 ADP + 18 L-aspartate + 15 L-glycine + 5 L-arginine + 11 L-asparagine + 16 L-serine + L-cysteine + 4 L-histidine + 15 L-isoleucine + 12 L-proline + 10 L-threonine + L-tryptophan + 13 L-tyrosine + 21 L-leucine + 17 L-lysine + 10 L-phenylalanine + 16 L-valine  (cytoplasm)

14860. YEL041W folding into c (YEL041W_folding_c)
   YEL041W_peptide → YEL041W_folding  (cytoplasm)

14861. YEL041W Misfolding (YEL041W_misfold_c)
   YEL041W_folding → YEL041W_misfolding  (cytoplasm)

14862. YEL041W Misfolding (YEL041W_degradation_misfolding_c)
   YEL041W_misfolding → YEL041W_subunit  (cytoplasm)

14863. r_YEL041W_subunit_degradation
   643 H2O + 643 ATP + YEL041W_subunit → 643 H+ + 643 phosphate + 33 L-glutamate + 12 L-methionine + 23 L-alanine + 11 L-glutamine + 643 ADP + 35 L-aspartate + 23 L-glycine + 27 L-arginine + 27 L-asparagine + 45 L-serine + 10 L-cysteine + 9 L-histidine + 36 L-isoleucine + 20 L-proline + 34 L-threonine + 5 L-tryptophan + 13 L-tyrosine + 42 L-leucine + 31 L-lysine + 23 L-phenylalanine + 37 L-valine  (cytoplasm)

14864. YEL042W signal peptide recognition (YEL042W_co_translation_TC_sec_SRPC_complex)
   YEL042W_peptide → YEL042W_translocate_1  (cytoplasm)

14865. YEL042W signal peptide recognition (YEL042W_co_translation_TC_sec_SRC_complex)
   YEL042W_translocate_1 → YEL042W_translocate_2  (cytoplasm)

14866. Biding of YEL042W-SRPC-SRC to the translocator SEC61C SRCPC and SRC dissociation (YEL042W_co_translation_TC_sec_SEC61C_complex)
   2 H2O + 2 GTP + YEL042W_translocate_2 → H+ + 2 phosphate + 2 GDP + YEL042W_translocate_3  (cytoplasm)

14867. Biding of YEL042W-SRPC-SRC to the translocator SEC61C alternative SRCPC and SRC dissociation (YEL042W_co_translation_TC_sec_SSH1C_complex)
   2 H2O + 2 GTP + YEL042W_translocate_2 → H+ + 2 phosphate + 2 GDP + YEL042W_translocate_3  (cytoplasm)

14868. YEL046C folding into c (YEL046C_folding_c)
   YEL046C_peptide → YEL046C_folding  (cytoplasm)

14869. YEL046C Misfolding (YEL046C_misfold_c)
   YEL046C_folding → YEL046C_misfolding  (cytoplasm)

14870. YEL046C Misfolding (YEL046C_degradation_misfolding_c)
   YEL046C_misfolding → YEL046C_subunit  (cytoplasm)

14871. r_YEL046C_subunit_degradation
   503 H2O + 503 ATP + YEL046C_subunit → 503 H+ + 503 phosphate + 25 L-glutamate + 14 L-methionine + 36 L-alanine + 12 L-glutamine + 503 ADP + 22 L-aspartate + 27 L-glycine + 16 L-arginine + 15 L-asparagine + 24 L-serine + 7 L-cysteine + 12 L-histidine + 24 L-isoleucine + 17 L-proline + 21 L-threonine + 3 L-tryptophan + 17 L-tyrosine + 35 L-leucine + 23 L-lysine + 11 L-phenylalanine + 27 L-valine  (cytoplasm)

14872. YEL047C folding into c (YEL047C_folding_c)
   YEL047C_peptide → YEL047C_folding  (cytoplasm)

14873. YEL047C Misfolding (YEL047C_misfold_c)
   YEL047C_folding → YEL047C_misfolding  (cytoplasm)

14874. YEL047C Misfolding (YEL047C_degradation_misfolding_c)
   YEL047C_misfolding → YEL047C_subunit  (cytoplasm)

14875. r_YEL047C_subunit_degradation
   611 H2O + 611 ATP + YEL047C_subunit → 611 H+ + 611 phosphate + 31 L-glutamate + 10 L-methionine + 34 L-alanine + 16 L-glutamine + 611 ADP + 25 L-aspartate + 42 L-glycine + 17 L-arginine + 26 L-asparagine + 34 L-serine + 5 L-cysteine + 9 L-histidine + 25 L-isoleucine + 17 L-proline + 28 L-threonine + 2 L-tryptophan + 8 L-tyrosine + 52 L-leucine + 33 L-lysine + 17 L-phenylalanine + 40 L-valine  (cytoplasm)

14876. YEL051W_Post_translation_PSTA_sec_RAC_complex
   YEL051W_peptide → YEL051W_translocate_1  (cytoplasm)

14877. YEL051W_Post_translation_PSTA_sec_Ssa1_Ydj1_Snl1_complex
   H2O + ATP + YEL051W_translocate_1 → H+ + phosphate + ADP + YEL051W_translocate_2  (cytoplasm)

14878. YEL051W_Post_translation_PSTA_sec_SEC61SEC63C_complex
   YEL051W_translocate_2 → YEL051W_translocate_3  (cytoplasm)

14879. YEL063C_Post_translation_PSTA_sec_RAC_complex
   YEL063C_peptide → YEL063C_translocate_1  (cytoplasm)

14880. YEL063C_Post_translation_PSTA_sec_Ssa1_Ydj1_Snl1_complex
   H2O + ATP + YEL063C_translocate_1 → H+ + phosphate + ADP + YEL063C_translocate_2  (cytoplasm)

14881. YEL063C_Post_translation_PSTA_sec_SEC61SEC63C_complex
   YEL063C_translocate_2 → YEL063C_translocate_3  (cytoplasm)

14882. YEL066W folding into c (YEL066W_folding_c)
   YEL066W_peptide → YEL066W_folding  (cytoplasm)

14883. YEL066W Misfolding (YEL066W_misfold_c)
   YEL066W_folding → YEL066W_misfolding  (cytoplasm)

14884. YEL066W Misfolding (YEL066W_degradation_misfolding_c)
   YEL066W_misfolding → YEL066W_subunit  (cytoplasm)

14885. r_YEL066W_subunit_degradation
   232 H2O + 232 ATP + YEL066W_subunit → 232 H+ + 232 phosphate + 14 L-glutamate + 6 L-methionine + 14 L-alanine + 3 L-glutamine + 232 ADP + 10 L-aspartate + 9 L-glycine + 8 L-arginine + 8 L-asparagine + 5 L-serine + 5 L-histidine + 5 L-isoleucine + 10 L-proline + 15 L-threonine + 5 L-tryptophan + 11 L-tyrosine + 11 L-leucine + 16 L-lysine + 7 L-phenylalanine + 18 L-valine  (cytoplasm)

14886. YEL069C_Post_translation_PSTA_sec_RAC_complex
   YEL069C_peptide → YEL069C_translocate_1  (cytoplasm)

14887. YEL069C_Post_translation_PSTA_sec_Ssa1_Ydj1_Snl1_complex
   H2O + ATP + YEL069C_translocate_1 → H+ + phosphate + ADP + YEL069C_translocate_2  (cytoplasm)

14888. YEL069C_Post_translation_PSTA_sec_SEC61SEC63C_complex
   YEL069C_translocate_2 → YEL069C_translocate_3  (cytoplasm)

14889. YEL070W folding into c (YEL070W_folding_c)
   YEL070W_peptide → YEL070W_folding  (cytoplasm)

14890. YEL070W Misfolding (YEL070W_misfold_c)
   YEL070W_folding → YEL070W_misfolding  (cytoplasm)

14891. YEL070W Misfolding (YEL070W_degradation_misfolding_c)
   YEL070W_misfolding → YEL070W_subunit  (cytoplasm)

14892. r_YEL070W_subunit_degradation
   652 H2O + 652 ATP + YEL070W_subunit → 652 H+ + 652 phosphate + 33 L-glutamate + 21 L-methionine + 36 L-alanine + 11 L-glutamine + 652 ADP + 33 L-aspartate + 30 L-glycine + 20 L-arginine + 18 L-asparagine + 22 L-serine + 7 L-cysteine + 13 L-histidine + 27 L-isoleucine + 31 L-proline + 32 L-threonine + 6 L-tryptophan + 24 L-tyrosine + 47 L-leucine + 36 L-lysine + 14 L-phenylalanine + 42 L-valine  (cytoplasm)

14893. YEL071W folding into c (YEL071W_folding_c)
   YEL071W_peptide → YEL071W_folding  (cytoplasm)

14894. YEL071W Misfolding (YEL071W_misfold_c)
   YEL071W_folding → YEL071W_misfolding  (cytoplasm)

14895. YEL071W Misfolding (YEL071W_degradation_misfolding_c)
   YEL071W_misfolding → YEL071W_subunit  (cytoplasm)

14896. r_YEL071W_subunit_degradation
   644 H2O + 644 ATP + YEL071W_subunit → 644 H+ + 644 phosphate + 26 L-glutamate + 12 L-methionine + 34 L-alanine + 12 L-glutamine + 644 ADP + 35 L-aspartate + 36 L-glycine + 17 L-arginine + 32 L-asparagine + 34 L-serine + 6 L-cysteine + 14 L-histidine + 30 L-isoleucine + 20 L-proline + 20 L-threonine + 3 L-tryptophan + 19 L-tyrosine + 47 L-leucine + 40 L-lysine + 24 L-phenylalanine + 36 L-valine  (cytoplasm)

14897. YER003C folding into c (YER003C_folding_c)
   YER003C_peptide → YER003C_folding  (cytoplasm)

14898. YER003C Misfolding (YER003C_misfold_c)
   YER003C_folding → YER003C_misfolding  (cytoplasm)

14899. YER003C Misfolding (YER003C_degradation_misfolding_c)
   YER003C_misfolding → YER003C_subunit  (cytoplasm)

14900. r_YER003C_subunit_degradation
   557 H2O + 557 ATP + YER003C_subunit → 557 H+ + 557 phosphate + 31 L-glutamate + 11 L-methionine + 32 L-alanine + 19 L-glutamine + 557 ADP + 31 L-aspartate + 24 L-glycine + 15 L-arginine + 22 L-asparagine + 30 L-serine + 5 L-cysteine + 11 L-histidine + 26 L-isoleucine + 28 L-proline + 13 L-threonine + 2 L-tryptophan + 11 L-tyrosine + 36 L-leucine + 37 L-lysine + 25 L-phenylalanine + 21 L-valine  (cytoplasm)

14901. YER005W_Post_translation_PSTA_sec_RAC_complex
   YER005W_peptide → YER005W_translocate_1  (cytoplasm)

14902. YER005W_Post_translation_PSTA_sec_Ssa1_Ydj1_Snl1_complex
   H2O + ATP + YER005W_translocate_1 → H+ + phosphate + ADP + YER005W_translocate_2  (cytoplasm)

14903. YER005W_Post_translation_PSTA_sec_SEC61SEC63C_complex
   YER005W_translocate_2 → YER005W_translocate_3  (cytoplasm)

14904. YER010C folding into c (YER010C_folding_c)
   YER010C_peptide → YER010C_folding  (cytoplasm)

14905. YER010C Misfolding (YER010C_misfold_c)
   YER010C_folding → YER010C_misfolding  (cytoplasm)

14906. YER010C Misfolding (YER010C_degradation_misfolding_c)
   YER010C_misfolding → YER010C_subunit  (cytoplasm)

14907. r_YER010C_subunit_degradation
   304 H2O + 304 ATP + YER010C_subunit → 304 H+ + 304 phosphate + 6 L-glutamate + 4 L-methionine + 14 L-alanine + 12 L-glutamine + 304 ADP + 15 L-aspartate + 16 L-glycine + 9 L-arginine + 13 L-asparagine + 17 L-serine + 3 L-cysteine + 4 L-histidine + 21 L-isoleucine + 16 L-proline + 15 L-threonine + 10 L-tyrosine + 19 L-leucine + 12 L-lysine + 7 L-phenylalanine + 22 L-valine  (cytoplasm)

14908. YER015W folding into c (YER015W_folding_c)
   YER015W_peptide → YER015W_folding  (cytoplasm)

14909. YER015W Misfolding (YER015W_misfold_c)
   YER015W_folding → YER015W_misfolding  (cytoplasm)

14910. YER015W Misfolding (YER015W_degradation_misfolding_c)
   YER015W_misfolding → YER015W_subunit  (cytoplasm)

14911. r_YER015W_subunit_degradation
   967 H2O + 967 ATP + YER015W_subunit → 967 H+ + 967 phosphate + 45 L-glutamate + 13 L-methionine + 48 L-alanine + 17 L-glutamine + 967 ADP + 43 L-aspartate + 43 L-glycine + 35 L-arginine + 36 L-asparagine + 54 L-serine + 13 L-cysteine + 13 L-histidine + 51 L-isoleucine + 38 L-proline + 47 L-threonine + 5 L-tryptophan + 25 L-tyrosine + 78 L-leucine + 55 L-lysine + 42 L-phenylalanine + 44 L-valine  (cytoplasm)

14912. YER019W_Post_translation_PSTA_sec_RAC_complex
   YER019W_peptide → YER019W_translocate_1  (cytoplasm)

14913. YER019W_Post_translation_PSTA_sec_Ssa1_Ydj1_Snl1_complex
   H2O + ATP + YER019W_translocate_1 → H+ + phosphate + ADP + YER019W_translocate_2  (cytoplasm)

14914. YER019W_Post_translation_PSTA_sec_SEC61SEC63C_complex
   YER019W_translocate_2 → YER019W_translocate_3  (cytoplasm)

14915. YER023W folding into c (YER023W_folding_c)
   YER023W_peptide → YER023W_folding  (cytoplasm)

14916. YER023W Misfolding (YER023W_misfold_c)
   YER023W_folding → YER023W_misfolding  (cytoplasm)

14917. YER023W Misfolding (YER023W_degradation_misfolding_c)
   YER023W_misfolding → YER023W_subunit  (cytoplasm)

14918. r_YER023W_subunit_degradation
   371 H2O + 371 ATP + YER023W_subunit → 371 H+ + 371 phosphate + 23 L-glutamate + 10 L-methionine + 28 L-alanine + 11 L-glutamine + 371 ADP + 7 L-aspartate + 26 L-glycine + 2 L-arginine + 9 L-asparagine + 23 L-serine + 7 L-cysteine + 4 L-histidine + 13 L-isoleucine + 12 L-proline + 18 L-threonine + L-tryptophan + 9 L-tyrosine + 28 L-leucine + 22 L-lysine + 4 L-phenylalanine + 30 L-valine  (cytoplasm)

14919. YER024W folding into c (YER024W_folding_c)
   YER024W_peptide → YER024W_folding  (cytoplasm)

14920. YER024W Misfolding (YER024W_misfold_c)
   YER024W_folding → YER024W_misfolding  (cytoplasm)

14921. YER024W Misfolding (YER024W_degradation_misfolding_c)
   YER024W_misfolding → YER024W_subunit  (cytoplasm)

14922. r_YER024W_subunit_degradation
   1199 H2O + 1199 ATP + YER024W_subunit → 1199 H+ + 1199 phosphate + 49 L-glutamate + 15 L-methionine + 50 L-alanine + 35 L-glutamine + 1199 ADP + 75 L-aspartate + 50 L-glycine + 48 L-arginine + 51 L-asparagine + 94 L-serine + 9 L-cysteine + 27 L-histidine + 57 L-isoleucine + 39 L-proline + 62 L-threonine + 7 L-tryptophan + 25 L-tyrosine + 82 L-leucine + 58 L-lysine + 39 L-phenylalanine + 52 L-valine  (cytoplasm)

14923. YER026C_Post_translation_PSTA_sec_RAC_complex
   YER026C_peptide → YER026C_translocate_1  (cytoplasm)

14924. YER026C_Post_translation_PSTA_sec_Ssa1_Ydj1_Snl1_complex
   H2O + ATP + YER026C_translocate_1 → H+ + phosphate + ADP + YER026C_translocate_2  (cytoplasm)

14925. YER026C_Post_translation_PSTA_sec_SEC61SEC63C_complex
   YER026C_translocate_2 → YER026C_translocate_3  (cytoplasm)

14926. YER043C folding into c (YER043C_folding_c)
   YER043C_peptide → YER043C_folding  (cytoplasm)

14927. YER043C Misfolding (YER043C_misfold_c)
   YER043C_folding → YER043C_misfolding  (cytoplasm)

14928. YER043C Misfolding (YER043C_degradation_misfolding_c)
   YER043C_misfolding → YER043C_subunit  (cytoplasm)

14929. r_YER043C_subunit_degradation
   583 H2O + 583 ATP + YER043C_subunit → 583 H+ + 583 phosphate + 32 L-glutamate + 13 L-methionine + 45 L-alanine + 14 L-glutamine + 583 ADP + 23 L-aspartate + 37 L-glycine + 15 L-arginine + 18 L-asparagine + 22 L-serine + 11 L-cysteine + 16 L-histidine + 30 L-isoleucine + 13 L-proline + 21 L-threonine + 4 L-tryptophan + 12 L-tyrosine + 41 L-leucine + 29 L-lysine + 17 L-phenylalanine + 37 L-valine  (cytoplasm)

14930. YER052C folding into c (YER052C_folding_c)
   YER052C_peptide → YER052C_folding  (cytoplasm)

14931. YER052C Misfolding (YER052C_misfold_c)
   YER052C_folding → YER052C_misfolding  (cytoplasm)

14932. YER052C Misfolding (YER052C_degradation_misfolding_c)
   YER052C_misfolding → YER052C_subunit  (cytoplasm)

14933. r_YER052C_subunit_degradation
   685 H2O + 685 ATP + YER052C_subunit → 685 H+ + 685 phosphate + 33 L-glutamate + 10 L-methionine + 37 L-alanine + 18 L-glutamine + 685 ADP + 30 L-aspartate + 28 L-glycine + 19 L-arginine + 26 L-asparagine + 45 L-serine + 10 L-cysteine + 12 L-histidine + 41 L-isoleucine + 23 L-proline + 30 L-threonine + 2 L-tryptophan + 12 L-tyrosine + 49 L-leucine + 39 L-lysine + 21 L-phenylalanine + 43 L-valine  (cytoplasm)

14934. YER055C folding into c (YER055C_folding_c)
   YER055C_peptide → YER055C_folding  (cytoplasm)

14935. YER055C Misfolding (YER055C_misfold_c)
   YER055C_folding → YER055C_misfolding  (cytoplasm)

14936. YER055C Misfolding (YER055C_degradation_misfolding_c)
   YER055C_misfolding → YER055C_subunit  (cytoplasm)

14937. r_YER055C_subunit_degradation
   386 H2O + 386 ATP + YER055C_subunit → 386 H+ + 386 phosphate + 18 L-glutamate + 7 L-methionine + 22 L-alanine + 7 L-glutamine + 386 ADP + 20 L-aspartate + 20 L-glycine + 14 L-arginine + 8 L-asparagine + 24 L-serine + 5 L-cysteine + 2 L-histidine + 23 L-isoleucine + 11 L-proline + 19 L-threonine + L-tryptophan + 5 L-tyrosine + 30 L-leucine + 22 L-lysine + 10 L-phenylalanine + 30 L-valine  (cytoplasm)

14938. YER056C_Post_translation_PSTA_sec_RAC_complex
   YER056C_peptide → YER056C_translocate_1  (cytoplasm)

14939. YER056C_Post_translation_PSTA_sec_Ssa1_Ydj1_Snl1_complex
   H2O + ATP + YER056C_translocate_1 → H+ + phosphate + ADP + YER056C_translocate_2  (cytoplasm)

14940. YER056C_Post_translation_PSTA_sec_SEC61SEC63C_complex
   YER056C_translocate_2 → YER056C_translocate_3  (cytoplasm)

14941. YER060W_Post_translation_PSTA_sec_RAC_complex
   YER060W_peptide → YER060W_translocate_1  (cytoplasm)

14942. YER060W_Post_translation_PSTA_sec_Ssa1_Ydj1_Snl1_complex
   H2O + ATP + YER060W_translocate_1 → H+ + phosphate + ADP + YER060W_translocate_2  (cytoplasm)

14943. YER060W_Post_translation_PSTA_sec_SEC61SEC63C_complex
   YER060W_translocate_2 → YER060W_translocate_3  (cytoplasm)

14944. YER060W_A_Post_translation_PSTA_sec_RAC_complex
   YER060W_A_peptide → YER060W_A_translocate_1  (cytoplasm)